transport in an organism or community that the file does not name
Subsystem of Model Exported from COBRA Toolbox (emilpaulitz/PCM), a genome-scale metabolic model of an organism or community that the file does not name. It holds 82 reactions and 7 genes.

reaction | equation | compartment | EC | gene rule | PMID
t_CLT | gamma-L-Glutamyl-L-cysteine [chloroplast] -> gamma-L-Glutamyl-L-cysteine [cytosol] | several | - | - | -
glycolate transporter | Glycolate [chloroplast] <-> Glycolate [cytosol] + photorespiration exchange constraint [chloroplast] | several | - | - | -
glycerate transporter | Glycerate [chloroplast] <-> D-glycerate [cytosol] + photorespiration exchange constraint [chloroplast] | several | - | - | -
t_MEX | Maltose [chloroplast] -> Maltose [cytosol] | several | - | - | -
t_PPT | Orthophosphate [chloroplast] + Phosphoenolpyruvate [cytosol] <-> Orthophosphate [cytosol] + Phosphoenolpyruvate [chloroplast] | several | - | - | -
t_XPT_E4P | Orthophosphate [chloroplast] + D-Erythrose 4-phosphate [cytosol] -> Orthophosphate [cytosol] + Erythrose 4-phosphate [chloroplast] | several | - | - | -
t_XPT_R5P | Orthophosphate [chloroplast] + D-Ribulose 5-phosphate [cytosol] -> Orthophosphate [cytosol] + Ribulose 5-phosphate [chloroplast] | several | - | - | -
t_XPT_X5P | Orthophosphate [chloroplast] + D-Xylulose 5-phosphate [cytosol] -> Orthophosphate [cytosol] + Xylulose 5-phosphate [chloroplast] | several | - | - | -
t_pGlcT | Glucose [chloroplast] -> Glucose [cytosol] | several | - | - | -
AC diffusion | Acetate [cytosol] <-> Acetate [chloroplast] | several | - | - | -
Brittle1 protein transporter | Adenosine 5-monophosphate [chloroplast] -> Adenosine 5-monophosphate [cytosol] | several | - | - | -
NAD transporter | Adenosine 5-monophosphate [chloroplast] + NAD+ [cytosol] <-> NAD+ [chloroplast] + Adenosine 5-monophosphate [cytosol] | several | - | - | -
Brittle1 protein transporter | Adenosine 5-diphosphate [chloroplast] -> Adenosine 5-diphosphate [cytosol] | several | - | - | -
t_NTT | Adenosine 5-triphosphate [cytosol] + Adenosine 5-diphosphate [chloroplast] <-> Adenosine 5-triphosphate [chloroplast] + Adenosine 5-diphosphate [cytosol] | several | - | - | -
Brittle1 protein transporter | Adenosine 5-triphosphate [chloroplast] -> Adenosine 5-triphosphate [cytosol] | several | - | - | -
Import Pi | 3 Adenosine 5-triphosphate [cytosol] + 3 H2O, water [cytosol] -> 3 Adenosine 5-diphosphate [cytosol] + Orthophosphate [chloroplast] + 2 Orthophosphate [cytosol] + 3 H+, proton [chloroplast] | several | - | - | -
NAD transporter | Adenosine 5-diphosphate [chloroplast] + NAD+ [cytosol] <-> NAD+ [chloroplast] + Adenosine 5-diphosphate [cytosol] | several | - | - | -
transport, PC | H+, proton [cytosol] <-> H+, proton [chloroplast] | several | - | - | -
Tr_Pyr_H_hc | H+, proton [cytosol] + Pyruvate [cytosol] <-> Pyruvate [chloroplast] + H+, proton [chloroplast] | several | - | - | -
Tr_Pyr_Mal_hc | Pyruvate [chloroplast] + Malate [cytosol] <-> Malate [chloroplast] + Pyruvate [cytosol] | several | - | - | -
t_DiT1 | alpha-Ketoglutarate, 2-Oxoglutarate [cytosol] + Malate [chloroplast] -> alpha-Ketoglutarate, 2-Oxoglutarate [chloroplast] + Malate [cytosol] | several | - | - | -
t_DiT2 | Glutamate [chloroplast] + Malate [cytosol] -> Glutamate [cytosol] + Malate [chloroplast] | several | - | - | -
Glu importer | Glutamate [cytosol] -> Glutamate [chloroplast] | several | - | - | -
t_DiT1b | Oxaloacetate [cytosol] + Malate [chloroplast] -> Oxaloacetate [chloroplast] + Malate [cytosol] | several | - | - | -
Nucleotide transporter | Adenosine 5-triphosphate [cytosol] + Adenosine 5-diphosphate [chloroplast] + Orthophosphate [chloroplast] -> Adenosine 5-triphosphate [chloroplast] + Adenosine 5-diphosphate [cytosol] + Orthophosphate [cytosol] | several | - | - | -
transport, CAs | N-Carbamoyl-L-aspartate [chloroplast] <-> N-Carbamoyl-L-aspartate [cytosol] | several | - | - | -
transport, CMP | Cytidine 5-monophosphate [chloroplast] <-> Cytidine 5-monophosphate [cytosol] | several | - | - | -
CO2 diffusion | CO2, carbon dioxide [cytosol] <-> CO2, carbon dioxide [chloroplast] | several | - | - | -
transport, Coenzyme-A | CoA [cytosol] <-> CoA [chloroplast] | several | - | - | -
transport, CTP | Cytidine triphosphate [cytosol] <-> Cytidine triphosphate [chloroplast] | several | - | - | -
Fum exporter | Fumarate [chloroplast] -> Fumarate [cytosol] | several | - | - | -
transport, GDP | Guanosine diphosphate [cytosol] <-> Guanosine diphosphate [chloroplast] | several | - | - | -
G6P exporter | Orthophosphate [chloroplast] + beta-D-glucose 6-phosphate [cytosol] -> Orthophosphate [cytosol] + beta-D-glucose 6-phosphate [chloroplast] | several | - | - | -
transport, GTP | Guanosine triphosphate [cytosol] <-> Guanosine triphosphate [chloroplast] | several | - | - | -
H2O diffusion | H2O, water [cytosol] <-> H2O, water [chloroplast] | several | - | - | -
H2S diffusion | Hydrosulfide [cytosol] <-> Hydrosulfide [chloroplast] | several | - | - | -
H-Cys exporter | Homocysteine [chloroplast] -> Homocysteine [cytosol] | several | - | - | -
transport, MOB | 3-Methyl-2-oxobutanoate [chloroplast] <-> 3-Methyl-2-oxobutanoate [cytosol] | several | - | - | -
transport, NAR | Nicotinic acid ribonucleotide [chloroplast] <-> Nicotinic acid ribonucleotide [cytosol] | several | - | - | -
NAD transporter | NAD+ [cytosol] <-> NAD+ [chloroplast] | several | - | - | -
NO2 transporter | Nitrite [cytosol] -> Nitrite [chloroplast] | several | - | - | -
O2 diffusion | O2, oxygen [cytosol] <-> O2, oxygen [chloroplast] | several | - | - | -
Phe exporter | Phenylalanine [chloroplast] -> Phenylalanine [cytosol] | several | - | - | -
Polyol transporter 5 | D-Ribose [cytosol] -> D-Ribose [chloroplast] | several | - | - | -
PRPP exporter | 5-Phosphoribosyl 1-pyrophosphate [chloroplast] -> 5-Phosphoribosyl 1-pyrophosphate [cytosol] | several | - | - | -
Ser exporter | Serine [chloroplast] -> Serine [cytosol] | several | - | - | -
SO4 diffusion | Sulfate [cytosol] <-> Sulfate [chloroplast] | several | - | - | -
TP/Pi translocator | Orthophosphate [cytosol] + Glyceraldehyde 3-phosphate [chloroplast] <-> Orthophosphate [chloroplast] + Glyceraldehyde 3-phosphate [cytosol] | several | - | - | -
TP/Pi translocator | Orthophosphate [cytosol] + Dihydroxyacetone phosphate [chloroplast] <-> Orthophosphate [chloroplast] + Dihydroxyacetone phosphate [cytosol] | several | - | - | -
transport, Uracil | H+, proton [cytosol] + Uracil [cytosol] -> H+, proton [chloroplast] + Uracil [chloroplast] | several | - | - | -
transport, dAD | (R)-N6-dihydrolipoyl-L-lysyl-(protein) [cytosol] <-> (R)-N6-dihydrolipoyl-L-lysyl-(protein) [chloroplast] | several | - | - | -
transport, SA | Shikimate [chloroplast] <-> Shikimate [cytosol] | several | - | - | -
Lys exporter | Lysine [chloroplast] -> Lysine [cytosol] | several | - | - | -
ABC Acyl Transporter D family member 2, chloroplastic | [FA0705] CoA 16:0 [Palmitoyl-CoA] [outerChloroplastEnvelopeMembrane] -> [FA0705] CoA 16:0 [Palmitoyl-CoA] [cytosol] | several | - | lcl_OU466857.2_prot_CAH2033390.1_4 | -
ABC Acyl Transporter D family member 2, chloroplastic | [FA0705] CoA 18:0 [Stearoyl-CoA] [outerChloroplastEnvelopeMembrane] -> [FA0705] CoA 18:0 [Stearoyl-CoA] [cytosol] | several | - | lcl_OU466857.2_prot_CAH2033390.1_4 | -
ABC Acyl Transporter D family member 2, chloroplastic | [FA0705] CoA 18:1(9Z) [Oleoyl-CoA] [outerChloroplastEnvelopeMembrane] -> [FA0705] CoA 18:1(9Z) [Oleoyl-CoA] [cytosol] | several | - | lcl_OU466857.2_prot_CAH2033390.1_4 | -
protein FATTY ACID EXPORT 1, chloroplastic | [FA0101] FA 16:0 [chloroplast] -> [FA0101] FA 16:0 [outerChloroplastEnvelopeMembrane] | several | - | lcl_OU466861.1_prot_CAH2063858.1_466 | -
protein FATTY ACID EXPORT 1, chloroplastic | [FA0101] FA 18:0 [chloroplast] -> [FA0101] FA 18:0 [outerChloroplastEnvelopeMembrane] | several | - | lcl_OU466861.1_prot_CAH2063858.1_466 | -
Protein FATTY ACID EXPORT 1, chloroplastic | [FA0101] FA 18:1(9Z) [chloroplast] -> [FA0101] FA 18:1(9Z) [outerChloroplastEnvelopeMembrane] | several | - | lcl_OU466861.1_prot_CAH2063858.1_466 | -
transport, PC | [GP0101] PC(16:0/18:2(9Z,12Z)) [cytosol] <-> [GP0101] PC(16:0/18:2(9Z,12Z)) [outerChloroplastEnvelopeMembrane] | several | - | - | -
transport, PC | [GP0101] PC(18:1(9Z)_18:2(9Z,12Z)) [cytosol] <-> [GP0101] PC(18:1(9Z)_18:2(9Z,12Z)) [outerChloroplastEnvelopeMembrane] | several | - | - | -
transport, PC | [GP0101] PC(18:2(9Z,12Z)/18:2(9Z,12Z)) [cytosol] <-> [GP0101] PC(18:2(9Z,12Z)/18:2(9Z,12Z)) [outerChloroplastEnvelopeMembrane] | several | - | - | -
transport, PA | [GP1001] PA(16:0/18:2(9Z,12Z)), eukaryotic [outerChloroplastEnvelopeMembrane] -> [GP1001] PA(16:0/18:2(9Z,12Z)), eukaryotic [chloroplastMembrane] | several | - | lcl_OU466857.2_prot_CAH2036781.1_2349 and At1g27695 and lcl_OU466861.1_prot_CAH2065581.1_1716 and At3g06960 and At3g20320 | -
transport, PA | [GP1001] PA(18:1(9Z)_18:2(9Z,12Z)) [outerChloroplastEnvelopeMembrane] -> [GP1001] PA(18:1(9Z)_18:2(9Z,12Z)) [chloroplastMembrane] | several | - | lcl_OU466857.2_prot_CAH2036781.1_2349 and At1g27695 and lcl_OU466861.1_prot_CAH2065581.1_1716 and At3g06960 and At3g20320 | -
transport, PA | [GP1001] PA(18:2(9Z,12Z)/18:2(9Z,12Z)) [outerChloroplastEnvelopeMembrane] -> [GP1001] PA(18:2(9Z,12Z)/18:2(9Z,12Z)) [chloroplastMembrane] | several | - | lcl_OU466857.2_prot_CAH2036781.1_2349 and At1g27695 and lcl_OU466861.1_prot_CAH2065581.1_1716 and At3g06960 and At3g20320 | -
fatty acid binding proteins | [FA0705] CoA 18:2(9Z,12Z) [Linoleoyl-CoA] [chloroplastMembrane] -> [FA0705] CoA 18:2(9Z,12Z) [Linoleoyl-CoA] [cytosol] | several | - | lcl_OU466857.2_prot_CAH2033390.1_4 | -
fatty acid binding proteins | [FA0705] CoA 18:3(9Z,12Z,15Z) [Linolenoyl-CoA] [chloroplastMembrane] -> [FA0705] CoA 18:3(9Z,12Z,15Z) [Linolenoyl-CoA] [cytosol] | several | - | lcl_OU466857.2_prot_CAH2033390.1_4 | -
transport, beta-GG | 3-beta-D-Galactosyl-sn-glycerol [chloroplast] <-> 3-beta-D-Galactosyl-sn-glycerol [cytosol] | several | - | - | -
transport, OPDA | [FA0201] FA 18:4;O [(15Z)-12-Oxophyto-10,15-dienoate] [chloroplastMembrane] <-> [FA0201] FA 18:4;O [(15Z)-12-Oxophyto-10,15-dienoate] [cytosol] | several | - | - | -
transport, tRNA | tRNA(Glu) [cytosol] <-> tRNA(Glu) [chloroplast] | several | - | - | -
adomet / adohcy exchange | S-Adenosylmethionine [chloroplast] + Adenosylhomocysteine [cytosol] <-> Adenosylhomocysteine [chloroplast] + S-Adenosylmethionine [cytosol] | several | - | - | -
Ammonia transporter | Ammonia [cytosol] -> Ammonia [chloroplast] | several | - | - | -
Xanthoxin transporter, precursor for ABA production | Xanthoxin [chloroplast] -> Xanthoxin [cytosol] | several | - | - | -
p-ABA transporter, precursor for THF production | 4-Aminobenzoate; p-ABA [chloroplast] -> 4-Aminobenzoate; p-ABA [cytosol] + THF biosynthesis ex-/import constraint [chloroplast] | several | - | - | -
Tr_THF | 5,6,7,8-Tetrahydrofolate [cytosol] + THF biosynthesis ex-/import constraint [chloroplast] <-> 5,6,7,8-Tetrahydrofolate [chloroplast] | several | - | - | -
trans-zeatin riboside transporter, precursor for zeatin/cytokininin production | trans-Zeatin riboside [chloroplast] -> trans-Zeatin riboside [cytosol] | several | - | - | -
riboflavin transporter | Riboflavin [chloroplast] -> Riboflavin [cytosol] | several | - | - | -
2-Oxoglutaramate transporter | 2-Oxoglutaramate [cytosol] -> 2-Oxoglutaramate [chloroplast] | several | - | - | -
2-Oxosuccinamate transporter | 2-Oxosuccinamate [cytosol] -> 2-Oxosuccinamate [chloroplast] | several | - | - | -
t TPT DAP | Orthophosphate [cytosol] + Dihydroxyacetone phosphate [chloroplast] + 3-Phosphoglycerate [cytosol] -> Orthophosphate [chloroplast] + Dihydroxyacetone phosphate [cytosol] + 3-Phosphoglycerate [chloroplast] | several | - | - | -
TP/Pi translocator | Orthophosphate [cytosol] + 3-Phosphoglycerate [chloroplast] <-> Orthophosphate [chloroplast] + 3-Phosphoglycerate [cytosol] | several | - | - | -
t TPT G3P | Orthophosphate [cytosol] + Glyceraldehyde 3-phosphate [chloroplast] + 3-Phosphoglycerate [cytosol] -> Orthophosphate [chloroplast] + Glyceraldehyde 3-phosphate [cytosol] + 3-Phosphoglycerate [chloroplast] | several | - | - | -